# Cardiolipin Biosynthesis CL(15:0/16:0/20:4(5Z,8Z,11Z,14Z)/20:4(8Z,11Z,14Z,17Z)) (SMP0097851, PW098874)

Organism: Drosophila melanogaster
Category: Metabolite Pathway / Metabolic

## Summary
Cardiolipin (CL) is an important component of the inner mitochondrial membrane where it constitutes about 20% of the total lipid composition. It is essential for the optimal function of numerous enzymes that are involved in mitochondrial energy metabolism (Wikipedia). Cardiolipin biosynthesis occurs mainly in the mitochondria, but there also exists an alternative synthesis route for CDP-diacylglycerol that takes place in the endoplasmic reticulum. This second route may supplement this pathway. All membrane-localized enzymes are coloured dark green in the image. First, dihydroxyacetone phosphate (or glycerone phosphate) from glycolysis is used by the cytosolic enzyme glycerol-3-phosphate dehydrogenase [NAD(+)] to synthesize sn-glycerol 3-phosphate. Second, the mitochondrial outer membrane enzyme glycerol-3-phosphate acyltransferase esterifies an acyl-group to the sn-1 position of sn-glycerol 3-phosphate to form 1-acyl-sn-glycerol 3-phosphate (lysophosphatidic acid or LPA). Third, the enzyme 1-acyl-sn-glycerol-3-phosphate acyltransferase converts LPA into phosphatidic acid (PA or 1,2-diacyl-sn-glycerol 3-phosphate) by esterifying an acyl-group to the sn-2 position of the glycerol backbone. PA is then transferred to the inner mitochondrial membrane to continue cardiolipin synthesis. Fourth, magnesium-dependent phosphatidate cytidylyltransferase catalyzes the conversion of PA into CDP-diacylglycerol. Fifth, CDP-diacylglycerol--glycerol-3-phosphate 3-phosphatidyltransferase synthesizes phosphatidylglycerophosphate (PGP). Sixth, phosphatidylglycerophosphatase and protein-tyrosine phosphatase dephosphorylates PGP to form phosphatidylglycerol (PG). Last, cardiolipin synthase catalyzes the synthesis of cardiolipin by transferring a phosphatidyl group from a second CDP-diacylglycerol to PG. It requires a divalent metal cation cofactor.

## Steps
1. NADH + Dihydroxyacetone phosphate + Hydrogen Ion => NAD + Glycerol 3-phosphate; catalyst: Glycerol-3-phosphate dehydrogenase [NAD(+)], cytoplasmic (Gpdh)
2. Pentadecanoyl-CoA + Glycerol 3-phosphate => Coenzyme A + LPA(15:0/0:0); catalyst: BcDNA.GH07066 (mino)
3. Palmityl-CoA + LPA(15:0/0:0) => Coenzyme A + PA(15:0/16:0); catalyst: 1-acyl-sn-glycerol-3-phosphate acyltransferase (Agpat1)
4. Transport: PA(15:0/16:0) [Mitochondrial Outer Membrane] => PA(15:0/16:0) [Mitochondrial Inner Membrane]
5. Cytidine triphosphate + PA(15:0/16:0) => CDP-DG(15:0/16:0) + Pyrophosphate; catalyst: Phosphatidate cytidylyltransferase (CdsA-RA); EC 2.7.7.41
6. CDP-DG(15:0/16:0) + Glycerol 3-phosphate => Cytidine monophosphate + PGP(15:0/16:0); catalyst: CDP-diacylglycerol--glycerol-3-phosphate 3-phosphatidyltransferase (PL D); EC 2.7.8.5
7. PGP(15:0/16:0) + Water => PG(15:0/16:0) + Phosphate; catalyst: Phosphatidylglycerophosphatase and protein-tyrosine phosphatase 1 (PTPMT1)
8. PG(15:0/16:0) + CDP-DG(20:4(5Z,8Z,11Z,14Z)/20:4(8Z,11Z,14Z,17Z)) => Cytidine monophosphate + CL(15:0/16:0/20:4(5Z,8Z,11Z,14Z)/20:4(8Z,11Z,14Z,17Z)); catalyst: Probable cardiolipin synthase (CMP-forming) (CLS)

## Linked pathways
Glycolysis via Dihydroxyacetone phosphate

## Proteins
Phosphatidate cytidylyltransferase (CdsA-RA, B6IDT4); BcDNA.GH07066 (mino, Q9Y137); 1-acyl-sn-glycerol-3-phosphate acyltransferase (Agpat1, Q9VYJ4); Glycerol-3-phosphate dehydrogenase [NAD(+)], cytoplasmic (Gpdh, Q9VML0); CDP-diacylglycerol--glycerol-3-phosphate 3-phosphatidyltransferase (PL D, Q9VE36); Phosphatidylglycerophosphatase and protein-tyrosine phosphatase 1 (PTPMT1, Q9VCI6); Probable cardiolipin synthase (CMP-forming) (CLS, Q9VBN4)

## Metabolites
CDP-DG(15:0/16:0); CDP-DG(20:4(5Z,8Z,11Z,14Z)/20:4(8Z,11Z,14Z,17Z)); CL(15:0/16:0/20:4(5Z,8Z,11Z,14Z)/20:4(8Z,11Z,14Z,17Z)); Coenzyme A; Cytidine monophosphate; Cytidine triphosphate; Dihydroxyacetone phosphate; Glycerol 3-phosphate; Hydrogen Ion; LPA(15:0/0:0); NAD; NADH; PA(15:0/16:0); PG(15:0/16:0); PGP(15:0/16:0); Palmityl-CoA; Pentadecanoyl-CoA; Phosphate; Pyrophosphate; Water

## References
PMID 21676256, PMID 22409430, PMID 21985965, PMID 10731132, PMID 12537568, PMID 12537572